Aliivibrio_salmonicida_A_A25_bc69_testmultiplegenomes (TheMEMOLab/SalmonMicrobialGenomeAtlas_SMGA): Vitamin B12 metabolism
Organism: Aliivibrio salmonicida
17 reactions and 12 genes.

- ATP + Cobinamide + H+ <=> Adenosyl cobinamide + triphosphate(5-) in the cytosol. Cobinamide adenyltransferase (EC 2.5.1.17), encoded by Aliivibrio_salmonicida_A_A25_bc69__testmultiplegenomes.RAST.CDS.3512 or (Aliivibrio_salmonicida_A_A25_bc69__testmultiplegenomes.RAST.CDS.3852 or Aliivibrio_salmonicida_A_A25_bc69__testmultiplegenomes.RAST.CDS.2026 or Aliivibrio_salmonicida_A_A25_bc69__testmultiplegenomes.RAST.CDS.3851).
- Adenosyl cobinamide + ATP => Adenosyl cobinamide phosphate + ADP + H+ in the cytosol. Adenosyl cobinamide kinase (EC 2.7.1.156), encoded by Aliivibrio_salmonicida_A_A25_bc69__testmultiplegenomes.RAST.CDS.1625.
- Adenosyl cobinamide phosphate + GTP + H+ => Adenosine-GDP-cobinamide + Diphosphate in the cytosol. Adenosyl cobinamide phosphate guanyltransferase (EC 2.7.7.62), no gene assigned.
- Adenosine-GDP-cobinamide + N1-(alpha-D-ribosyl)-5,6-dimethylbenzimidazole => Adenosylcobalamin + GMP + H+ in the cytosol. Adenosylcobalamin 5-phosphate synthase (EC 2.7.8.26), no gene assigned.
- ATP + Cob(I)alamin + H+ <=> Adenosylcobalamin + triphosphate(5-) in the cytosol. cob(I)alamin adenosyltransferase (EC 2.5.1.17), encoded by Aliivibrio_salmonicida_A_A25_bc69__testmultiplegenomes.RAST.CDS.3512 or (Aliivibrio_salmonicida_A_A25_bc69__testmultiplegenomes.RAST.CDS.3852 or Aliivibrio_salmonicida_A_A25_bc69__testmultiplegenomes.RAST.CDS.2026 or Aliivibrio_salmonicida_A_A25_bc69__testmultiplegenomes.RAST.CDS.3851).
- Adenosyl cobinamide + GTP => Adenosyl cobinamide phosphate + GDP + H+ in the cytosol. Adenosyl cobinamide kinase (GTP), encoded by Aliivibrio_salmonicida_A_A25_bc69__testmultiplegenomes.RAST.CDS.1625.
- 2 S-Adenosyl-L-methionine + Coproporphyrinogen III => 2 CO2 + 2 5-Deoxyadenosine + 2 L-methionine + Protoporphyrinogen IX in the cytosol. Oxygen Independent coproporphyrinogen-III oxidase (EC 1.3.98.3, 1.3.99.22), encoded by Aliivibrio_salmonicida_A_A25_bc69__testmultiplegenomes.RAST.CDS.72.
- 3 Fumarate + Protoporphyrinogen IX => Protoporphyrin + 3 Succinate in the cytosol. protoporphyrinogen oxidase (anaerobic) (EC 1.3.3.4), encoded by Aliivibrio_salmonicida_A_A25_bc69__testmultiplegenomes.RAST.CDS.19.
- ATP + Cob(I)yrinate a,c diamide + H+ => Adenosyl cobyrinate diamide + triphosphate(5-) in the cytosol. cob(I)yrinic acid a,c-diamide adenosyltransferase (EC 2.5.1.17), encoded by Aliivibrio_salmonicida_A_A25_bc69__testmultiplegenomes.RAST.CDS.3512 or (Aliivibrio_salmonicida_A_A25_bc69__testmultiplegenomes.RAST.CDS.2026 or Aliivibrio_salmonicida_A_A25_bc69__testmultiplegenomes.RAST.CDS.3852 or Aliivibrio_salmonicida_A_A25_bc69__testmultiplegenomes.RAST.CDS.3851).
- Adenosyl cobyrinate diamide + 4 ATP + 4 L-glutamine + 4 H2O => adenosyl-cobyric acid + 4 ADP + 4 L-glutamate + 4 H+ + 4 phosphate in the cytosol. adenosylcobyric acid synthase (glutamine-hydrolysing) (EC 6.3.5.10), encoded by Aliivibrio_salmonicida_A_A25_bc69__testmultiplegenomes.RAST.CDS.4163 or Aliivibrio_salmonicida_A_A25_bc69__testmultiplegenomes.RAST.CDS.4164.
- adenosyl-cobyric acid + 1-Aminopropan-2-ol + ATP => Adenosyl cobinamide + ADP + H+ + phosphate in the cytosol. adenosylcobinamide-phosphate synthase (EC 6.3.1.10), encoded by Aliivibrio_salmonicida_A_A25_bc69__testmultiplegenomes.RAST.CDS.2413.
- adenosyl-cobyric acid + D-1-Aminopropan-2-ol O-phosphate + ATP => Adenosyl cobinamide phosphate + ADP + H+ + phosphate in the cytosol. adenosylcobinamide-phosphate synthase (EC 6.3.1.10), encoded by Aliivibrio_salmonicida_A_A25_bc69__testmultiplegenomes.RAST.CDS.2413.
- N1-(5-Phospho-alpha-D-ribosyl)-5,6-dimethylbenzimidazole + H2O => phosphate + N1-(alpha-D-ribosyl)-5,6-dimethylbenzimidazole in the cytosol. alpha-ribazole 5-phosphate phosphatase (EC 3.1.3.73), no gene assigned.
- S-Adenosyl-L-methionine + Uroporphyrinogen III <=> S-Adenosyl-L-homocysteine + H+ + Precorrin 1 in the cytosol. S adenosyl L methionine uroporphyrinogen III C methyltransferase, encoded by Aliivibrio_salmonicida_A_A25_bc69__testmultiplegenomes.RAST.CDS.787.
- S-Adenosyl-L-methionine + Precorrin 1 <=> S-Adenosyl-L-homocysteine + dihydrosirohydrochlorin in the cytosol. S adenosyl L methionine precorrin 1 C methyltransferase, encoded by Aliivibrio_salmonicida_A_A25_bc69__testmultiplegenomes.RAST.CDS.787.
- dihydrosirohydrochlorin + NAD+ => H+ + NADH + sirohydrochlorin in the cytosol. sirohydrochlorin dehydrogenase (NAD) (EC 1.3.1.76), encoded by Aliivibrio_salmonicida_A_A25_bc69__testmultiplegenomes.RAST.CDS.1072.
- Fe2+ + sirohydrochlorin => 3 H+ + Siroheme in the cytosol. sirohydrochlorin ferrochelatase (EC 4.99.1.4), encoded by Aliivibrio_salmonicida_A_A25_bc69__testmultiplegenomes.RAST.CDS.1072.

Genes: Aliivibrio_salmonicida_A_A25_bc69__testmultiplegenomes.RAST.CDS.2413, Aliivibrio_salmonicida_A_A25_bc69__testmultiplegenomes.RAST.CDS.4163, Aliivibrio_salmonicida_A_A25_bc69__testmultiplegenomes.RAST.CDS.4164, Aliivibrio_salmonicida_A_A25_bc69__testmultiplegenomes.RAST.CDS.1625, Aliivibrio_salmonicida_A_A25_bc69__testmultiplegenomes.RAST.CDS.3512, Aliivibrio_salmonicida_A_A25_bc69__testmultiplegenomes.RAST.CDS.3852, Aliivibrio_salmonicida_A_A25_bc69__testmultiplegenomes.RAST.CDS.2026, Aliivibrio_salmonicida_A_A25_bc69__testmultiplegenomes.RAST.CDS.3851, Aliivibrio_salmonicida_A_A25_bc69__testmultiplegenomes.RAST.CDS.72, Aliivibrio_salmonicida_A_A25_bc69__testmultiplegenomes.RAST.CDS.787, Aliivibrio_salmonicida_A_A25_bc69__testmultiplegenomes.RAST.CDS.19, Aliivibrio_salmonicida_A_A25_bc69__testmultiplegenomes.RAST.CDS.1072